One subsystem of Path2Models BMID000000142570, a genome-scale metabolic model of Pseudomonas putida (strain DOT-T1E): 2 reactions and 3 genes.
The model assigns no subsystems; reactions are grouped by the KEGG pathway of their KEGG reaction, so a group may be only a fragment of its pathway. Arrows are two-way because the pipeline did not curate directions.

reaction | equation | compartment | EC | gene rule | PMID
1-hydroxymethylnaphthalene:NAD+ oxidoreductase | H(+) + NADH(2-) + 1-naphthaldehyde <-> (1-naphthyl)methanol + NAD(+) | intracellular | 1.1.1.1 | T1E_1466 or T1E_4967 or T1E_5518 | -
(2-naphthyl)methanol:NAD+ oxidoreductase | H(+) + NADH(2-) + 2-naphthaldehyde <-> (2-naphthyl)methanol + NAD(+) | intracellular | 1.1.1.1, 1.1.1.90 | T1E_1466 or T1E_4967 or T1E_5518 | -

Genes: T1E_1466, T1E_4967, T1E_5518

Subsystem: Naphthalene degradation